One subsystem of MYb174 (Mvgnu/glyclact), a genome-scale metabolic model of an organism or community that the file does not name: 7 reactions and 6 genes.
The model file names no subsystems; reactions are grouped by the subsystem or pathway that their identifiers have in BiGG, VMH, KEGG or MetaCyc, so a group may be only a fragment of its pathway.

reaction | equation | compartment | EC | gene rule | PMID
Beta glucosidase  cellobiose | Cellobiose + H2O => 2 D-Glucose | extracellular space | 3.2.1.21, 3.2.1.74 | ELFHFFJB_00927 or ELFHFFJB_01669 | -
Beta glucosidase  methyl alpha D glucoside | H2O + Alpha Methyl D glucoside => D-Glucose + Methanol | extracellular space | 3.2.1.21 | ELFHFFJB_01669 | -
Beta glucosidase | H2O + Beta Methylglucoside => D-Glucose + Methanol | extracellular space | 3.2.1.21 | ELFHFFJB_01669 | -
FORAMD | Formamide + H2O => Formate + Ammonium | cytosol | 3.5.1.49 | ELFHFFJB_03379 | -
Gluconokinase | ATP + D Gluconate <=> 6-Phospho-D-gluconate + ADP + H+ | cytosol | 2.7.1.12 | - | -
Methyl cis aconitase | 2-Methylcitrate <=> Methylisocitrate | cytosol | - | - | -
Salicin 6 phosphate glucohydrolase | H2O + Salicin 6-phosphate => 2 Hydroxymethyl phenol + D-Glucose 6-phosphate | cytosol | 3.2.1.86 | ELFHFFJB_00103 or ELFHFFJB_03491 or (ELFHFFJB_02541 and ELFHFFJB_03491) | -

Subsystem: Carbohydrates and related molecules